WP4545 (egonw/lipidmaps-wp-curation): genome-scale metabolic model of an organism or community that the file does not name
File WP4545.sbml in the GitHub repository egonw/lipidmaps-wp-curation.
The Oxysterol group of compounds are oxygenated derivatives of cholesterol or its sterol precursors, e.g. 7-dehydrocholesterol (7-DHC) or desmosterol. There are three mechanisms leading to the formation of oxysterols: 1) Enzymatically (first steps of sterol metabolism, being intermediates for the formation of steroid hormones, bile acids and 1,25-dihydroxyvitamin D3), 2) Non-enzymatically by encountering reactive oxygen species (ROS), providing a second pool of metabolites (this pool also includes oxidized cholesterol molecules taken in from diet), see https://www.wikipathways.org/instance/WP5064, and 3) Generation by the gut microflora and uptake through the enterohepatic circulation. Previously oxysterols where though to be inactive metabolic intermediates, however recent findings have established that these metabolites are involved in cholesterol homoeostasis, can be ligands to nuclear and G protein-coupled receptors and biomarkers of diseases (for example Niemann-Pick disease). This pathway drawing was inspired by Figure 3 of the review article by Griffiths et al. 2016, and has been extended with immune system, receptor agonists, steroidal alkaloid and biomarker information from the same paper. This pathway has been updated with Figure 1 from Griffiths et al. 2020 (green areas), Figure 2 (yellow area) and Figure 3 (blue area). [-:-] Unknown node in line: Comment [CONVERSION:idd752bad7] Interaction is not connected [CATALYSIS:f1c4f] Interaction is not connected [LINE:b384f

The model has 108 reactions, 156 metabolites and 0 genes. Metabolites by compartment: default 129, peroxisomal side-chain shortening 26, blood-Brain-Barrier   1.
The model file names no subsystems; reactions are grouped by the subsystem or pathway that their identifiers have in BiGG, VMH, KEGG or MetaCyc, so a group may be only a fragment of its pathway.

Subsystems (reactions, genes):
- Reactions with no subsystem: 99, 0
- Transport: 9, 0